# Phosphotransferase system (PTS) - Geobacter sp. FeAm09
KEGG pathway gef02060
Organism: Geobacter sp. FeAm09 (Prokaryotes > Bacteria > Thermodesulfobacteriota > Geobacter)
Projected from a reference pathway through KEGG orthologs, so not all of it need apply to this organism.
Class: Environmental Information Processing > Membrane transport

Interactions and regulation (reference wiring, genes placed by orthology)
ptsP activates FO488_08115 [ptsH] by phosphorylation.
FO488_08115 [ptsH] activates FO488_08110 [manXa] by phosphorylation.
FO488_08110 [manXa] is linked to D-Mannose 6-phosphate (relation type not given).
D-Mannose is linked to FO488_08110 [manXa] (relation type not given).

Genes
ptsP (FO488_08120): phosphoenolpyruvate--protein phosphotransferase [K08483; EC 2.7.3.9]
FO488_08115: HPr family phosphocarrier protein [K02784]
FO488_08110: PTS sugar transporter subunit IIA [K02793; EC 2.7.1.191]
ptsP (FO488_08035): phosphoenolpyruvate--protein phosphotransferase [K08484; EC 2.7.3.9]
